Chlamydomonas_reinhardtii_CC4414_GSMM (pramotec/GSMN_chlamy): Fatty acid biosynthesis
Organism: Chlamydomonas reinhardtii
74 reactions and 44 genes.

1. B-ketoacyl synthetase (octadecanoate) (KAS13), EC 2.3.1.41
   accoa + 23 h + 8 malcoa + 16 nadph => 8 co2 + 9 coa + 7 h2o + 16 nadp + ocdca  (cytosol)
   Genes: (g1367.t1 and g9540.t1) or (g1367.t1 and g19470.t1 and g9540.t1)

2. B-ketoacyl synthetase (n-C18:1) (KAS17)
   accoa + 22 h + 8 malcoa + 15 nadph => 8 co2 + 9 coa + 7 h2o + 15 nadp + ocdcea  (cytosol)
   Genes: (g1367.t1 and g9540.t1) or (g1367.t1 and g19470.t1 and g9540.t1)

3. B-ketoacyl synthetase (n-C16:1) (KAS7)
   accoa + 19 h + 7 malcoa + 13 nadph => 7 co2 + 8 coa + 6 h2o + hdcea + 13 nadp  (cytosol)
   Genes: (g1367.t1 and g9540.t1) or (g1367.t1 and g19470.t1 and g9540.t1)

4. B-ketoacyl synthetase (palmitate, n-C16:0) (KAS8), EC 2.3.1.41, 2.3.1.85
   accoa + 20 h + 7 malcoa + 14 nadph => 7 co2 + 8 coa + 6 h2o + hdca + 14 nadp  (cytosol)
   Genes: g9540.t1 or (g1367.t1 and g9540.t1) or (g1367.t1 and g19470.t1 and g9540.t1)

5. Fatty acid synthase  n C180 (FAS180), EC 2.3.1.85
   3 h + hdca + malcoa + 2 nadph => co2 + coa + h2o + 2 nadp + ocdca  (cytosol)
   Genes: g1367.t1 or (g585.t1 and g7412.t1)

6. Fatty acid synthase  n C181 (FAS181)
   4 h + hdca + malcoa + 3 nadph + o2 => co2 + coa + 3 h2o + 3 nadp + ocdcea  (cytosol)
   Genes: g1367.t1

7. 3-hydroxyacyl-[acyl-carrier-protein] dehydratase (n-C10:0) (3HAD100), EC 2.3.1.-, 2.3.1.85, 2.3.1.86, 4.2.1.58, 4.2.1.59, 4.2.1.60, 4.2.1.61
   (R)-3-Hydroxydecanoyl-[acyl-carrier protein] <=> H2O + trans-Dec-2-enoyl-[acyl-carrier protein]  (chloroplast)
   Genes: g14459.t1 and (g7353.t1 or g7944.t1)
   Note: Included by getModelFromHomology

8. enoyl-[acyl-carrier-protein] reductase (NADH) (n-C10:0) (EAR100x), EC 2.3.1.-
   H+ + NADH + trans-Dec-2-enoyl-[acyl-carrier protein] => Decanoyl-ACP (n-C10:0ACP) + NAD+  (chloroplast)
   Genes: g14459.t1 and (g7353.t1 or (g1189.t1 or g14159.t1))
   Note: Included by getModelFromHomology

9. 3-oxoacyl-[acyl-carrier-protein] synthase (n-C12:0) (3OAS120), EC 2.3.1.86
   Decanoyl-ACP (n-C10:0ACP) + Malonyl-[acyl-carrier protein] => 3-Oxododecanoyl-[acyl-carrier protein] + acyl carrier protein + CO2  (chloroplast)
   Genes: g14459.t1 and (g2731.t1 or g7353.t1 or g11259.t1 or (g17265.t1 or g4357.t1 or g9540.t1) or ((g17265.t1 or g4357.t1 or g9540.t1) or (g17265.t1 or g4357.t1 or g9540.t1)))
   Note: Included by getModelFromHomology

10. 3-oxoacyl-[acyl-carrier-protein] reductase (n-C12:0) (3OAR120), EC 1.1.1.100, 2.3.1.-, 2.3.1.85, 2.3.1.86
   3-Oxododecanoyl-[acyl-carrier protein] + H+ + NADPH <=> (R)-3-Hydroxydodecanoyl-[acyl-carrier protein] + NADP+  (chloroplast)
   Genes: g14459.t1 and (g7353.t1 or g431.t1 or g17123.t1 or g5865.t1)
   Note: Included by getModelFromHomology

11. 3-hydroxyacyl-[acyl-carrier-protein] dehydratase (n-C12:0) (3HAD120), EC 2.3.1.-, 2.3.1.85, 2.3.1.86, 4.2.1.58, 4.2.1.59, 4.2.1.60, 4.2.1.61
   (R)-3-Hydroxydodecanoyl-[acyl-carrier protein] <=> H2O + trans-Dodec-2-enoyl-[acyl-carrier protein]  (chloroplast)
   Genes: g14459.t1 and (g7353.t1 or g7944.t1)
   Note: Included by getModelFromHomology

12. enoyl-[acyl-carrier-protein] reductase (NADH) (n-C12:0) (EAR120x), EC 2.3.1.-
   H+ + NADH + trans-Dodec-2-enoyl-[acyl-carrier protein] => Dodecanoyl-ACP (n-C12:0ACP) + NAD+  (chloroplast)
   Genes: g14459.t1 and (g7353.t1 or (g1189.t1 or g14159.t1))
   Note: Included by getModelFromHomology

13. 3-oxoacyl-[acyl-carrier-protein] synthase (n-C14:0) (3OAS140), EC 2.3.1.86
   Dodecanoyl-ACP (n-C12:0ACP) + Malonyl-[acyl-carrier protein] => 3-Oxotetradecanoyl-[acyl-carrier protein] + acyl carrier protein + CO2  (chloroplast)
   Genes: g14459.t1 and (g2731.t1 or g7353.t1 or g11259.t1 or (g17265.t1 or g4357.t1 or g9540.t1) or ((g17265.t1 or g4357.t1 or g9540.t1) or (g17265.t1 or g4357.t1 or g9540.t1)))
   Note: Included by getModelFromHomology

14. 3-oxoacyl-[acyl-carrier-protein] reductase (n-C14:0) (3OAR140), EC 1.1.1.100, 2.3.1.-, 2.3.1.85, 2.3.1.86
   3-Oxotetradecanoyl-[acyl-carrier protein] + H+ + NADPH <=> (R)-3-Hydroxytetradecanoyl-[acyl-carrier protein] + NADP+  (chloroplast)
   Genes: g14459.t1 and (g7353.t1 or g431.t1 or g17123.t1 or g5865.t1)
   Note: Included by getModelFromHomology

15. 3-hydroxyacyl-[acyl-carrier-protein] dehydratase (n-C14:0) (3HAD140), EC 2.3.1.-, 2.3.1.85, 2.3.1.86, 4.2.1.59, 4.2.1.61
   (R)-3-Hydroxytetradecanoyl-[acyl-carrier protein] <=> H2O + trans-Tetradec-2-enoyl-[acyl-carrier protein]  (chloroplast)
   Genes: g14459.t1 and g7353.t1
   Note: Included by getModelFromHomology

16. enoyl-[acyl-carrier-protein] reductase (NADH) (n-C14:0) (EAR140x), EC 2.3.1.-
   H+ + NADH + trans-Tetradec-2-enoyl-[acyl-carrier protein] => Myristoyl-ACP (n-C14:0ACP) + NAD+  (chloroplast)
   Genes: g14459.t1 and (g7353.t1 or (g1189.t1 or g14159.t1))
   Note: Included by getModelFromHomology

17. 3-oxoacyl-[acyl-carrier-protein] synthase (n-C16:0) (3OAS160), EC 2.3.1.86
   Malonyl-[acyl-carrier protein] + Myristoyl-ACP (n-C14:0ACP) => 3-Oxohexadecanoyl-[acyl-carrier protein] + acyl carrier protein + CO2  (chloroplast)
   Genes: g14459.t1 and (g2731.t1 or g7353.t1 or g11259.t1 or (g17265.t1 or g4357.t1 or g9540.t1) or ((g17265.t1 or g4357.t1 or g9540.t1) or (g17265.t1 or g4357.t1 or g9540.t1)))
   Note: Included by getModelFromHomology

18. 3-oxoacyl-[acyl-carrier-protein] reductase (n-C16:0) (3OAR160), EC 1.1.1.100, 2.3.1.-, 2.3.1.85, 2.3.1.86
   3-Oxohexadecanoyl-[acyl-carrier protein] + H+ + NADPH <=> R-3-hydroxypalmitoyl-[acyl-carrier protein] + NADP+  (chloroplast)
   Genes: g14459.t1 and (g7353.t1 or g431.t1 or g17123.t1 or g5865.t1)
   Note: Included by getModelFromHomology

19. 3-hydroxyacyl-[acyl-carrier-protein] dehydratase (n-C16:0) (3HAD160), EC 2.3.1.-, 2.3.1.85, 2.3.1.86, 4.2.1.59, 4.2.1.61
   R-3-hydroxypalmitoyl-[acyl-carrier protein] <=> H2O + trans-Hexadec-2-enoyl-[acyl-carrier protein]  (chloroplast)
   Genes: g14459.t1 and g7353.t1
   Note: Included by getModelFromHomology

20. enoyl-[acyl-carrier-protein] reductase (NADH) (n-C16:0) (EAR160x), EC 1.3.1.9
   H+ + NADH + trans-Hexadec-2-enoyl-[acyl-carrier protein] => NAD+ + Palmitoyl-ACP (n-C16:0ACP)  (chloroplast)
   Genes: g14459.t1 and (g7353.t1 or (g1189.t1 or g14159.t1))
   Note: Included by getModelFromHomology

21. 3-oxoacyl-[acyl-carrier-protein] synthase (n-C18:0) (3OAS180), EC 2.3.1.41
   Malonyl-[acyl-carrier protein] + Palmitoyl-ACP (n-C16:0ACP) => 3-Oxooctadecanoyl-[acyl-carrier protein] + acyl carrier protein + CO2  (chloroplast)
   Genes: g14459.t1 and (g2731.t1 or g7353.t1 or g11259.t1 or (g17265.t1 or g4357.t1 or g9540.t1) or ((g17265.t1 or g4357.t1 or g9540.t1) or (g17265.t1 or g4357.t1 or g9540.t1)))
   Note: Included by getModelFromHomology

22. 3-oxoacyl-[acyl-carrier-protein] reductase (n-C18:0) (3OAR180), EC 1.1.1.100
   3-Oxooctadecanoyl-[acyl-carrier protein] + H+ + NADPH => (R)-3-Hydroxyoctadecanoyl-[acyl-carrier protein] + NADP+  (chloroplast)
   Genes: g14459.t1 and (g7353.t1 or g431.t1 or g17123.t1 or g5865.t1)
   Note: Included by getModelFromHomology

23. 3-hydroxyacyl-[acyl-carrier-protein] dehydratase (n-C18:0) (3HAD180), EC 2.3.1.-, 4.2.1.-, 4.2.1.61
   (R)-3-Hydroxyoctadecanoyl-[acyl-carrier protein] => H2O + trans-octadec-2-enoyl-[acyl-carrier protein]  (chloroplast)
   Genes: g14459.t1 and g7353.t1
   Note: Included by getModelFromHomology

24. enoyl-[acyl-carrier-protein] reductase (NADH) (n-C18:0) (EAR180x), EC 1.3.1.9
   H+ + NADH + trans-octadec-2-enoyl-[acyl-carrier protein] => NAD+ + Octadecanoyl-ACP (n-C18:0ACP)  (chloroplast)
   Genes: g14459.t1 and (g7353.t1 or (g1189.t1 or g14159.t1))
   Note: Included by getModelFromHomology

25. stearoyl-[acyl-carrier-protein] delta9-desaturase ((9Z)-n-C18:1) (ACP1819ZD9DS)
   Oxidized ferredoxin + 4 NADPH + O2 + Octadecanoyl-ACP (n-C18:0ACP) => Reduced ferredoxin + 2 H2O + 4 NADP+ + cis-octadec-9-enoyl-[acyl-carrier protein] ((9Z)-n-C18:1)  (chloroplast)
   Genes: g14459.t1 and (g10603.t1 or g8280.t1) and (g832.t1 or g1357.t1 or g6355.t1 or g10393.t1 or g6176.t1 or g3664.t1)
   Note: Included by getModelFromHomology

26. oleoyl-[acyl-carrier-protein] hydrolase ((9Z)-n-C18:1) (FA1819ZACPH)
   H2O + cis-octadec-9-enoyl-[acyl-carrier protein] ((9Z)-n-C18:1) => acyl carrier protein + H+ + octadecenoate (18:1(9Z))  (chloroplast)
   Genes: g14459.t1 and (g10623.t1 or g25.t1)
   Note: Included by getModelFromHomology

27. long-chain-fatty-acid-[acyl-carrier-protein] ligase (18:1(9Z)) (AACP1819ZS)
   acyl carrier protein + ATP + octadecenoate (18:1(9Z)) => AMP + H+ + cis-octadec-9-enoyl-[acyl-carrier protein] ((9Z)-n-C18:1) + Diphosphate  (chloroplast)
   Genes: g14459.t1 and (g13096.t1 or g3331.t1)
   Note: Included by getModelFromHomology

28. long-chain-fatty-acid-[acyl-carrier-protein] ligase (14:0) (AACPS1), EC 6.2.1.20
   acyl carrier protein + ATP + tetradecanoate (n-C14:0) => AMP + H+ + Myristoyl-ACP (n-C14:0ACP) + Diphosphate  (chloroplast)
   Genes: g14459.t1 and (g13096.t1 or g3331.t1)
   Note: Included by getModelFromHomology

29. fatty-acyl-ACP hydrolase (n-C14:0) (FA140ACPHi), EC 3.1.2.14
   H2O + Myristoyl-ACP (n-C14:0ACP) => acyl carrier protein + H+ + tetradecanoate (n-C14:0)  (chloroplast)
   Genes: g14459.t1 and (g10623.t1 or g25.t1)
   Note: Included by getModelFromHomology

30. long-chain-fatty-acid-[acyl-carrier-protein] ligase (16:0) (AACPS3), EC 6.2.1.20
   acyl carrier protein + ATP + Hexadecanoate (n-C16:0) => AMP + H+ + Palmitoyl-ACP (n-C16:0ACP) + Diphosphate  (chloroplast)
   Genes: g14459.t1 and (g13096.t1 or g3331.t1)
   Note: Included by getModelFromHomology

31. acyl-[acyl-carrier-protein] delta9-desaturase ((9Z)-n-C16:1) (ACP1619ZD9DS)
   Oxidized ferredoxin + 4 NADPH + O2 + Palmitoyl-ACP (n-C16:0ACP) => Reduced ferredoxin + 2 H2O + cis-hexadec-9-enoyl-[acyl-carrier protein] ((9Z)-n-C16:1) + 4 NADP+  (chloroplast)
   Genes: g14459.t1 and (g10603.t1 or g8280.t1) and (g832.t1 or g1357.t1 or g6355.t1 or g10393.t1 or g6176.t1 or g3664.t1)
   Note: Included by getModelFromHomology

32. 3-oxoacyl-[acyl-carrier-protein] synthase ((11Z)-n-C18:1) (3OAS181), EC 2.3.1.179
   H+ + cis-hexadec-9-enoyl-[acyl-carrier protein] ((9Z)-n-C16:1) + Malonyl-[acyl-carrier protein] => 3-oxo-cis-vacc-11-enoyl-[acyl-carrier protein] + acyl carrier protein + CO2  (chloroplast)
   Genes: g14459.t1 and (g2731.t1 or g7353.t1 or g11259.t1 or (g17265.t1 or g4357.t1 or g9540.t1) or ((g17265.t1 or g4357.t1 or g9540.t1) or (g17265.t1 or g4357.t1 or g9540.t1)))
   Note: Included by getModelFromHomology

33. 3-oxoacyl-[acyl-carrier-protein] reductase ((11Z)-n-C18:1) (3OAR181), EC 1.1.1.100
   3-oxo-cis-vacc-11-enoyl-[acyl-carrier protein] + NADPH => (R)-3-hydroxy-cis-vacc-11-enoyl-[acyl-carrier protein] + NADP+  (chloroplast)
   Genes: g14459.t1 and (g7353.t1 or g431.t1 or g17123.t1 or g5865.t1)
   Note: Included by getModelFromHomology

34. 3-hydroxyacyl-[acyl-carrier-protein] dehydratase ((11Z)-n-C18:1) (3HAD181), EC 4.2.1.61
   (R)-3-hydroxy-cis-vacc-11-enoyl-[acyl-carrier protein] => H2O + trans-3-cis-11-vacceoyl-[acyl-carrier protein]  (chloroplast)
   Genes: g14459.t1 and g7353.t1
   Note: Included by getModelFromHomology

35. enoyl-[acyl-carrier-protein] reductase (NADH) ((11Z)-n-C18:1) (EAR181x), EC 1.3.1.9
   H+ + NADH + trans-3-cis-11-vacceoyl-[acyl-carrier protein] => NAD+ + cis-octadec-11-enoyl-[acyl-carrier protein] ((11Z)-n-C18:1)  (chloroplast)
   Genes: g14459.t1 and (g7353.t1 or (g1189.t1 or g14159.t1))
   Note: Included by getModelFromHomology

36. oleoyl-[acyl-carrier-protein] hydrolase ((11Z)-n-C18:1) (FA181ACPHi), EC 3.1.2.14
   H2O + cis-octadec-11-enoyl-[acyl-carrier protein] ((11Z)-n-C18:1) => acyl carrier protein + H+ + octadecenoate (18:1(11Z))  (chloroplast)
   Genes: g14459.t1 and (g10623.t1 or g25.t1)
   Note: Included by getModelFromHomology

37. long-chain-fatty-acid-[acyl-carrier-protein] ligase (16:1(9Z)) (AACPS4)
   acyl carrier protein + ATP + Hexadecenoate (16:1(9Z)) => AMP + H+ + cis-hexadec-9-enoyl-[acyl-carrier protein] ((9Z)-n-C16:1) + Diphosphate  (chloroplast)
   Genes: g14459.t1 and (g13096.t1 or g3331.t1)
   Note: Included by getModelFromHomology

38. fatty-acyl-ACP hydrolase ((9Z)-n-C16:1) (FA161ACPHi), EC 3.1.2.14
   H2O + cis-hexadec-9-enoyl-[acyl-carrier protein] ((9Z)-n-C16:1) => acyl carrier protein + H+ + Hexadecenoate (16:1(9Z))  (chloroplast)
   Genes: g14459.t1 and (g10623.t1 or g25.t1)
   Note: Included by getModelFromHomology

39. long-chain-fatty-acid-[acyl-carrier-protein] ligase (18:1(11Z)) (AACPS5)
   acyl carrier protein + ATP + octadecenoate (18:1(11Z)) => AMP + H+ + cis-octadec-11-enoyl-[acyl-carrier protein] ((11Z)-n-C18:1) + Diphosphate  (chloroplast)
   Genes: g14459.t1 and (g13096.t1 or g3331.t1)
   Note: Included by getModelFromHomology

40. long-chain-fatty-acid-[acyl-carrier-protein] ligase (18:0) (AACPS6), EC 6.2.1.20
   acyl carrier protein + ATP + octadecanoate (n-C18:0) => AMP + H+ + Octadecanoyl-ACP (n-C18:0ACP) + Diphosphate  (chloroplast)
   Genes: g14459.t1 and (g13096.t1 or g3331.t1)
   Note: Included by getModelFromHomology

41. fatty-acyl-ACP hydrolase (n-C18:0) (FA180ACPHi), EC 3.1.2.14
   H2O + Octadecanoyl-ACP (n-C18:0ACP) => acyl carrier protein + H+ + octadecanoate (n-C18:0)  (chloroplast)
   Genes: g14459.t1 and (g7353.t1 or g10623.t1 or g25.t1)
   Note: Included by getModelFromHomology

42. beta-ketoacyl-acyl-carrier-protein synthase III (ACOATA), EC 2.3.1.-, 2.3.1.179, 2.3.1.180, 2.3.1.38, 2.3.1.41, 2.3.1.85, 2.3.1.86
   acyl carrier protein + Acetyl-CoA => Acetyl-ACP + CoA  (chloroplast)
   Genes: g14459.t1 and (g7353.t1 or g11259.t1)
   Note: Included by getModelFromHomology

43. beta-ketoacyl-ACP synthase (KAS14), EC 2.3.1.-, 2.3.1.179, 2.3.1.180, 2.3.1.41, 2.3.1.85, 2.3.1.86
   Acetyl-ACP + Malonyl-[acyl-carrier protein] => acyl carrier protein + Acetoacetyl-ACP + CO2  (chloroplast)
   Genes: g14459.t1 and (g2731.t1 or g7353.t1 or g11259.t1 or g17265.t1 or g4357.t1 or g9540.t1)
   Note: Included by getModelFromHomology

44. malonyl-CoA:[acyl-carrier-protein] S-malonyltransferase (MCOATA), EC 2.3.1.-, 2.3.1.0, 2.3.1.39, 2.3.1.85, 2.3.1.86
   acyl carrier protein + Malonyl-CoA <=> CoA + Malonyl-[acyl-carrier protein]  (chloroplast)
   Genes: g14459.t1 and (g11755.t1 or g3312.t1 or g7158.t1 or g7353.t1)
   Note: Included by getModelFromHomology

45. 3-oxoacyl-[acyl-carrier-protein] synthase (n-C10:0) (3OAS100), EC 2.3.1.86
   Malonyl-[acyl-carrier protein] + Octanoyl-ACP (n-C8:0ACP) => 3-Oxodecanoyl-[acyl-carrier protein] + acyl carrier protein + CO2  (chloroplast)
   Genes: g14459.t1 and (g2731.t1 or g7353.t1 or g11259.t1 or (g17265.t1 or g4357.t1 or g9540.t1) or ((g17265.t1 or g4357.t1 or g9540.t1) or (g17265.t1 or g4357.t1 or g9540.t1)))
   Note: Included by getModelFromHomology

46. 3-oxoacyl-[acyl-carrier-protein] reductase (n-C10:0) (3OAR100), EC 1.1.1.100, 2.3.1.-, 2.3.1.85, 2.3.1.86
   3-Oxodecanoyl-[acyl-carrier protein] + H+ + NADPH <=> (R)-3-Hydroxydecanoyl-[acyl-carrier protein] + NADP+  (chloroplast)
   Genes: g14459.t1 and (g7353.t1 or g431.t1 or g17123.t1 or g5865.t1)
   Note: Included by getModelFromHomology

47. 3-oxoacyl-[acyl-carrier-protein] synthase (n-C6:0) (3OAS60), EC 2.3.1.86
   Butyryl-ACP (n-C4:0ACP) + Malonyl-[acyl-carrier protein] => 3-Oxohexanoyl-[acyl-carrier protein] + acyl carrier protein + CO2  (chloroplast)
   Genes: g14459.t1 and (g2731.t1 or g7353.t1 or g11259.t1 or (g17265.t1 or g4357.t1 or g9540.t1) or ((g17265.t1 or g4357.t1 or g9540.t1) or (g17265.t1 or g4357.t1 or g9540.t1)))
   Note: Included by getModelFromHomology

48. 3-oxoacyl-[acyl-carrier-protein] reductase (n-C6:0) (3OAR60), EC 1.1.1.100, 2.3.1.-, 2.3.1.85, 2.3.1.86
   3-Oxohexanoyl-[acyl-carrier protein] + H+ + NADPH <=> (R)-3-Hydroxyhexanoyl-[acyl-carrier protein] + NADP+  (chloroplast)
   Genes: g14459.t1 and (g7353.t1 or g431.t1 or g17123.t1 or g5865.t1)
   Note: Included by getModelFromHomology

49. 3-hydroxyacyl-[acyl-carrier-protein] dehydratase (n-C6:0) (3HAD60), EC 2.3.1.-, 2.3.1.85, 2.3.1.86, 4.2.1.58, 4.2.1.59
   (R)-3-Hydroxyhexanoyl-[acyl-carrier protein] <=> H2O + trans-Hex-2-enoyl-[acyl-carrier protein]  (chloroplast)
   Genes: g14459.t1 and g7353.t1
   Note: Included by getModelFromHomology

50. enoyl-[acyl-carrier-protein] reductase (NADH) (n-C6:0) (EAR60x), EC 2.3.1.-
   H+ + NADH + trans-Hex-2-enoyl-[acyl-carrier protein] => Hexanoyl-ACP (n-C6:0ACP) + NAD+  (chloroplast)
   Genes: g14459.t1 and (g7353.t1 or (g1189.t1 or g14159.t1))
   Note: Included by getModelFromHomology

51. 3-oxoacyl-[acyl-carrier-protein] synthase (n-C8:0) (3OAS80), EC 2.3.1.86
   Hexanoyl-ACP (n-C6:0ACP) + Malonyl-[acyl-carrier protein] => 3-Oxooctanoyl-[acyl-carrier protein] + acyl carrier protein + CO2  (chloroplast)
   Genes: g14459.t1 and (g2731.t1 or g7353.t1 or g11259.t1 or (g17265.t1 or g4357.t1 or g9540.t1) or ((g17265.t1 or g4357.t1 or g9540.t1) or (g17265.t1 or g4357.t1 or g9540.t1)))
   Note: Included by getModelFromHomology

52. 3-oxoacyl-[acyl-carrier-protein] reductase (n-C8:0) (3OAR80), EC 1.1.1.100, 2.3.1.-, 2.3.1.85, 2.3.1.86
   3-Oxooctanoyl-[acyl-carrier protein] + H+ + NADPH <=> (R)-3-Hydroxyoctanoyl-[acyl-carrier protein] + NADP+  (chloroplast)
   Genes: g14459.t1 and (g7353.t1 or g431.t1 or g17123.t1 or g5865.t1)
   Note: Included by getModelFromHomology

53. 3-hydroxyacyl-[acyl-carrier-protein] dehydratase (n-C8:0) (3HAD80), EC 2.3.1.-, 2.3.1.85, 2.3.1.86, 4.2.1.58, 4.2.1.59, 4.2.1.61
   (R)-3-Hydroxyoctanoyl-[acyl-carrier protein] <=> H2O + trans-Oct-2-enoyl-[acyl-carrier protein]  (chloroplast)
   Genes: g14459.t1 and (g7353.t1 or g7944.t1)
   Note: Included by getModelFromHomology

54. enoyl-[acyl-carrier-protein] reductase (NADH) (n-C8:0) (EAR80x), EC 2.3.1.-
   H+ + NADH + trans-Oct-2-enoyl-[acyl-carrier protein] => NAD+ + Octanoyl-ACP (n-C8:0ACP)  (chloroplast)
   Genes: g14459.t1 and (g7353.t1 or (g1189.t1 or g14159.t1))
   Note: Included by getModelFromHomology

55. fatty-acyl-ACP hydrolase (n-C8:0) (FA80ACPHi), EC 3.1.2.21
   H2O + Octanoyl-ACP (n-C8:0ACP) => acyl carrier protein + H+ + octanoate (n-C8:0)  (chloroplast)
   Genes: g14459.t1 and (g10623.t1 or g25.t1)
   Note: Included by getModelFromHomology

56. enoyl-[acyl-carrier-protein] reductase (NADPH) (n-C8:0) (EAR80y), EC 2.3.1.86
   H+ + NADPH + trans-Oct-2-enoyl-[acyl-carrier protein] => NADP+ + Octanoyl-ACP (n-C8:0ACP)  (chloroplast)
   Genes: g14459.t1 and (g2518.t1 or g7353.t1)
   Note: Included by getModelFromHomology

57. enoyl-[acyl-carrier-protein] reductase (NADPH) (n-C6:0) (EAR60y), EC 2.3.1.86
   H+ + NADPH + trans-Hex-2-enoyl-[acyl-carrier protein] => Hexanoyl-ACP (n-C6:0ACP) + NADP+  (chloroplast)
   Genes: g14459.t1 and (g2518.t1 or g7353.t1)
   Note: Included by getModelFromHomology

58. 3-oxoacyl-[acyl-carrier-protein] reductase (n-C4:0) (3OAR40), EC 1.1.1.100
   Acetoacetyl-ACP + H+ + NADPH <=> (R)-3-Hydroxybutanoyl-[acyl-carrier protein] + NADP+  (chloroplast)
   Genes: g14459.t1 and (g7353.t1 or g431.t1 or g17123.t1 or g5865.t1)
   Note: Included by getModelFromHomology

59. 3-hydroxyacyl-[acyl-carrier-protein] dehydratase (n-C4:0) (3HAD40), EC 4.2.1.58
   (R)-3-Hydroxybutanoyl-[acyl-carrier protein] <=> But-2-enoyl-[acyl-carrier protein] + H2O  (chloroplast)
   Genes: g14459.t1 and g7353.t1
   Note: Included by getModelFromHomology

60. enoyl-[acyl-carrier-protein] reductase (NADH) (n-C4:0) (EAR40x), EC 2.3.1.-
   But-2-enoyl-[acyl-carrier protein] + H+ + NADH => Butyryl-ACP (n-C4:0ACP) + NAD+  (chloroplast)
   Genes: g14459.t1 and (g7353.t1 or (g1189.t1 or g14159.t1))
   Note: Included by getModelFromHomology

61. enoyl-[acyl-carrier-protein] reductase (NADPH) (n-C4:0) (EAR40y), EC 2.3.1.86
   But-2-enoyl-[acyl-carrier protein] + H+ + NADPH => Butyryl-ACP (n-C4:0ACP) + NADP+  (chloroplast)
   Genes: g2518.t1 and g14459.t1
   Note: Included by getModelFromHomology

62. enoyl-[acyl-carrier-protein] reductase (NADPH) ((11Z)-n-C18:1) (EAR181y), EC 1.3.1.10
   H+ + NADPH + trans-3-cis-11-vacceoyl-[acyl-carrier protein] => NADP+ + cis-octadec-11-enoyl-[acyl-carrier protein] ((11Z)-n-C18:1)  (chloroplast)
   Genes: g14459.t1 and (g2518.t1 or g7353.t1)
   Note: Included by getModelFromHomology

63. fatty-acyl-ACP hydrolase (n-C16:0) (FA160ACPHi), EC 3.1.2.14
   H2O + Palmitoyl-ACP (n-C16:0ACP) => acyl carrier protein + H+ + Hexadecanoate (n-C16:0)  (chloroplast)
   Genes: g14459.t1 and (g7353.t1 or g10623.t1 or g25.t1)
   Note: Included by getModelFromHomology

64. enoyl-[acyl-carrier-protein] reductase (NADPH) (n-C16:0) (EAR160y), EC 1.3.1.10
   H+ + NADPH + trans-Hexadec-2-enoyl-[acyl-carrier protein] => NADP+ + Palmitoyl-ACP (n-C16:0ACP)  (chloroplast)
   Genes: g14459.t1 and (g2518.t1 or g7353.t1)
   Note: Included by getModelFromHomology

65. enoyl-[acyl-carrier-protein] reductase (NADPH) (n-C14:0) (EAR140y), EC 2.3.1.86
   H+ + NADPH + trans-Tetradec-2-enoyl-[acyl-carrier protein] => Myristoyl-ACP (n-C14:0ACP) + NADP+  (chloroplast)
   Genes: g14459.t1 and (g2518.t1 or g7353.t1)
   Note: Included by getModelFromHomology

66. fatty-acyl-ACP hydrolase (n-C12:0) (FA120ACPHi), EC 3.1.2.21
   Dodecanoyl-ACP (n-C12:0ACP) + H2O => acyl carrier protein + Dodecanoate (n-C12:0) + H+  (chloroplast)
   Genes: g14459.t1 and (g10623.t1 or g25.t1)
   Note: Included by getModelFromHomology

67. enoyl-[acyl-carrier-protein] reductase (NADPH) (n-C12:0) (EAR120y), EC 2.3.1.86
   H+ + NADPH + trans-Dodec-2-enoyl-[acyl-carrier protein] => Dodecanoyl-ACP (n-C12:0ACP) + NADP+  (chloroplast)
   Genes: g14459.t1 and (g2518.t1 or g7353.t1)
   Note: Included by getModelFromHomology

68. fatty-acyl-ACP hydrolase (n-C10:0) (FA100ACPHi), EC 3.1.2.21
   Decanoyl-ACP (n-C10:0ACP) + H2O => acyl carrier protein + Decanoate (n-C10:0) + H+  (chloroplast)
   Genes: g14459.t1 and (g10623.t1 or g25.t1)
   Note: Included by getModelFromHomology

69. enoyl-[acyl-carrier-protein] reductase (NADPH) (n-C10:0) (EAR100y), EC 2.3.1.86
   H+ + NADPH + trans-Dec-2-enoyl-[acyl-carrier protein] => Decanoyl-ACP (n-C10:0ACP) + NADP+  (chloroplast)
   Genes: g14459.t1 and (g2518.t1 or g7353.t1)
   Note: Included by getModelFromHomology

70. acetyl-CoA carboxylase (biotin-dependent) (ACCOAC), EC 6.4.1.2
   Acetyl-CoA + Carboxybiotin-carboxyl-carrier protein + H+ <=> Holo-[carboxylase] + Malonyl-CoA  (chloroplast)
   Genes: (g454.t1 or (g10719.t1 or g15994.t1 or g7234.t1 or g7412.t1)) and (g1595.t1 or g2086.t1 or (g1232.t1 or g13746.t1 or g14146.t1 or g14209.t1 or g8209.t1))
   Note: Included by getModelFromHomology

71. biotin carboxylase (BTNC), EC 6.3.4.14, 6.4.1.1
   ATP + Holo-[carboxylase] + Bicarbonate => ADP + Carboxybiotin-carboxyl-carrier protein + H+ + Phosphate  (chloroplast)
   Genes: (g1232.t1 or g13746.t1 or g14146.t1 or g14209.t1 or g8209.t1) and ((g10719.t1 or g15994.t1 or g7234.t1 or g7412.t1) or g454.t1)
   Note: Included by getModelFromHomology

72. acetyl-CoA carboxylase (biotin-dependent) (ACCOACm), EC 6.4.1.2
   Acetyl-CoA + Carboxybiotin-carboxyl-carrier protein + H+ <=> Holo-[carboxylase] + Malonyl-CoA  (mitochondria)
   Genes: g454.t1 and (g1595.t1 or g2086.t1 or (g1232.t1 or g13746.t1 or g14146.t1 or g14209.t1 or g8209.t1))
   Note: Included by getModelFromHomology

73. biotin carboxylase (BTNCm), EC 6.3.4.14, 6.4.1.1
   ATP + Holo-[carboxylase] + Bicarbonate => ADP + Carboxybiotin-carboxyl-carrier protein + H+ + Phosphate  (mitochondria)
   Genes: (g1232.t1 or g13746.t1 or g14146.t1 or g14209.t1 or g8209.t1) and ((g10719.t1 or g15994.t1 or g7234.t1 or g7412.t1) or g454.t1)
   Note: Included by getModelFromHomology

74. malonyl-CoA:[acyl-carrier-protein] S-malonyltransferase (MCOATAm), EC 2.3.1.-, 2.3.1.0, 2.3.1.39, 2.3.1.85, 2.3.1.86
   acyl carrier protein + Malonyl-CoA <=> CoA + Malonyl-[acyl-carrier protein]  (mitochondria)
   Genes: g14459.t1 and (g11755.t1 or g3312.t1 or g7158.t1 or g7353.t1)
   Note: Included by getModelFromHomology